Fructose and mannose metabolism in Salmonella enterica subsp enterica serovar Agona str 20 H 06
Subsystem of AGORA2 Salmonella enterica subsp enterica serovar Agona str 20 H 06, a genome-scale metabolic model of Salmonella enterica subsp enterica serovar Agona str 20 H 06, version 2.01. It holds 29 reactions and 59 genes.

1. alpha-D-mannosyl-3-phosphoglycerate phosphohydrolase
   2-(alpha-D-Mannosyl)-3-phosphoglycerate + H2O <=> H+ + 2(alpha-D-Mannosyl)-D-glycerate + phosphate  (cytosol)
   Genes: WP_000127031.1

2. D-Fructose 2-phosphate phosphatase
   beta-D-Fructose 2-phosphate + H2O <=> D-Fructose + H+ + phosphate  (cytosol)
   Genes: WP_000830109.1

3. Hexokinase (D-Fructose:ATP), EC 2.7.1.1, 2.7.1.4
   ATP + D-Fructose => ADP + D-Fructose 6-phosphate + H+  (cytosol)
   Genes: SA20_RS22905 or WP_001219283.1

4. ADP:D-fructose-6-phosphate 1-phosphotransferase
   ADP + D-Fructose 6-phosphate <=> AMP + D-Fructose 1,6-bisphosphate + H+  (cytosol)
   Genes: WP_001520529.1 or SA20_RS23550 or SA20_RS25850 or WP_000350272.1 or WP_000844730.1

5. mannitol-1-phosphate 5-dehydrogenase, EC 1.1.1.17
   D-Mannitol 1-phosphate + NAD+ <=> D-Fructose 6-phosphate + H+ + NADH  (cytosol)
   Genes: (WP_031602417.1 or SA20_RS14170) or (WP_031602417.1 or SA20_RS14170)

6. Mannose-6-Phosphate Isomerase, EC 5.3.1.8
   D-Mannose 6-phosphate <=> D-Fructose 6-phosphate  (cytosol)
   Genes: WP_001170625.1 or SA20_RS22265 or SA20_RS11615 or SA20_RS22925 or SA20_RS22160

7. sorbitol-6-phosphate dehydrogenase, EC 1.1.1.140
   NAD+ + D-Sorbitol 6-phosphate <=> D-Fructose 6-phosphate + H+ + NADH  (cytosol)
   Genes: SA20_RS07925 or SA20_RS07925

8. Ketohexokinase, EC 2.7.1.3
   ATP + D-Fructose => ADP + D-Fructose 1-phosphate + H+  (cytosol)
   Genes: SA20_RS21685

9. D-Fructose 1-Phosphate D-Glyceraldehyde-3-Phosphate-Lyase, EC 4.1.2.13
   D-Fructose 1-phosphate <=> Dihydroxyacetone phosphate + D-Glyceraldehyde  (cytosol)
   Genes: SA20_RS10320

10. L-fuculose 1-phosphate aldolase, EC 4.1.2.17
   L-Fuculose 1-phosphate <=> Dihydroxyacetone phosphate + (S)-lactaldehyde  (cytosol)
   Genes: SA20_RS09870 or SA20_RS25125

11. Rhamnulose-1-phosphate aldolase, EC 4.1.2.19
   L-Rhamnulose 1-phosphate <=> Dihydroxyacetone phosphate + (S)-lactaldehyde  (cytosol)
   Genes: SA20_RS22795 or WP_001179685.1

12. Triokinase, EC 2.7.1.28
   ATP + D-Glyceraldehyde => ADP + Glyceraldehyde 3-phosphate + H+  (cytosol)
   Genes: WP_000706369.1 or SA20_RS20030 or WP_000706487.1 or SA20_RS09800 or WP_000706331.1 or SA20_RS19535

13. xylose isomerase, EC 5.3.1.5
   D-glucose <=> D-Fructose  (cytosol)
   Genes: (WP_001149561.1 or SA20_RS14305) or (SA20_RS18675 or WP_000790027.1)

14. ATP:erythritol 4-phosphotransferase
   ATP + Erythritol <=> ADP + D-Erythritol 4-phosphate  (cytosol)
   Genes: SA20_RS23000 or WP_000136808.1

15. Fructose-2, 6-Bisphosphate 2-Phosphatase, EC 3.1.3.46
   beta-D-fructofuranose 2,6-bisphosphate(4-) + H2O => D-Fructose 6-phosphate + phosphate  (cytosol)
   Genes: SA20_RS20180 or SA20_RS27815 or SA20_RS23095

16. L-fucose isomerase, EC 5.3.1.25
   L-fucose <=> L-fuculose  (cytosol)
   Genes: SA20_RS09880 or WP_000724126.1

17. L-fuculokinase, EC 2.7.1.51
   ATP + L-fuculose => ADP + L-Fuculose 1-phosphate + H+  (cytosol)
   Genes: SA20_RS09885 or WP_000806795.1

18. Fucokinase, EC 2.7.1.52
   ATP + L-fucose => ADP + L-Fucose 1-phosphate + H+  (cytosol)
   Genes: SA20_RS27005 or WP_000091249.1

19. Mannose-1-Phosphate Guanylyltransferase (GDP), EC 2.7.7.22
   GDP + H+ + D-Mannose 1-phosphate => GDP-alpha-D-mannose(2-) + phosphate  (cytosol)
   Genes: (SA20_RS22160 or SA20_RS22265) or (SA20_RS22265 or SA20_RS22160)

20. GDP-D-Mannose Dehydratase, EC 4.2.1.47
   GDP-alpha-D-mannose(2-) => GDP-4-dehydro-6-deoxy-alpha-D-mannose(2-) + H2O  (cytosol)
   Genes: WP_000048160.1 or SA20_RS22285

21. GDP-L-Fucose Synthase, EC 1.1.1.271
   GDP-4-dehydro-6-deoxy-alpha-D-mannose(2-) + H+ + NADPH => GDP-L-fucose(2-) + NADP+  (cytosol)
   Genes: SA20_RS22280

22. Alpha-galactosidase (EC 3.2.1.22)
   H2O + mannotriose (beta-1,4) <=> D-Galactose + Melibiose  (cytosol)
   Genes: SA20_RS15530

23. mannitol:NAD+ 1-oxidoreductase
   D-Mannitol + NAD+ <=> H+ + D-Mannose + NADH  (cytosol)
   Genes: WP_000965537.1

24. Hexokinase (D-Mannose:ATP), EC 2.7.1.1, 2.7.1.7
   ATP + D-Mannose => ADP + H+ + D-Mannose 6-phosphate  (cytosol)

25. Phosphomannomutase, EC 5.4.2.8
   D-Mannose 1-phosphate <=> D-Mannose 6-phosphate  (cytosol)
   Genes: SA20_RS22260 or WP_001103634.1 or SA20_RS22155

26. L-rhamnose isomerase, EC 5.3.1.14
   L-Rhamnose <=> L-Rhamnulose  (cytosol)
   Genes: (SA20_RS22800 or WP_000211462.1) or (SA20_RS22800 or WP_000211462.1)

27. rhamnulokinase, EC 2.7.1.5
   ATP + L-Rhamnulose => ADP + H+ + L-Rhamnulose 1-phosphate  (cytosol)
   Genes: WP_000143953.1 or SA20_RS22805

28. D-Sorbitol Dehydrogenase (D-Fructose Producing), EC 1.1.1.14, 1.1.1.15
   NAD+ + D-glucitol => D-Fructose + H+ + NADH  (cytosol)

29. salicylaldehyde:NAD+ oxidoreductase
   H2O + NAD+ + Salicylaldehyde <=> 2 H+ + NADH + Salicylic acid, o-Hydroxybenzoic acid  (cytosol)
   Genes: SA20_RS14885 or WP_001289141.1 or WP_000799940.1